Path2Models BMID000000142671: Fatty acid elongation
Organism: Bacillus subtilis BEST7613
14 reactions and 8 genes.
The model assigns no subsystems; reactions are grouped by the KEGG pathway of their KEGG reaction, so a group may be only a fragment of its pathway. Arrows are two-way because the pipeline did not curate directions.

1. butanoyl-CoA:acetyl-CoA C-butanoyltransferase (MNXR343_i), EC 2.3.1.155, 2.3.1.16, 2.3.1.9
   CoA + 3-oxohexanoyl-CoA <=> acetyl-CoA(4-) + butanoyl-CoA  (intracellular)
   Genes: BEST7613_1019 or BEST7613_2704 or BEST7613_3971

2. (S)-hydroxyhexanoyl-CoA:NAD+ oxidoreductase (MNXR2901_i), EC 1.1.1.211, 1.1.1.35
   H(+) + NADH(2-) + 3-oxohexanoyl-CoA <=> (S)-3-hydroxyhexanoyl-CoA + NAD(+)  (intracellular)
   Genes: BEST7613_6425

3. (S)-Hydroxyhexanoyl-CoA hydro-lyase (MNXR1866_i), EC 4.2.1.-, 4.2.1.17, 4.2.1.74
   H2O + trans-hex-2-enoyl-CoA <=> (S)-3-hydroxyhexanoyl-CoA  (intracellular)
   Genes: BEST7613_5171

4. (S)-hydroxyoctanoyl-CoA:NAD+ oxidoreductase (MNXR2902_i), EC 1.1.1.211, 1.1.1.35
   H(+) + NADH(2-) + 3-oxooctanoyl-CoA <=> (S)-3-hydroxyoctanoyl-CoA + NAD(+)  (intracellular)
   Genes: BEST7613_6425

5. (S)-Hydroxyoctanoyl-CoA hydro-lyase (MNXR1867_i), EC 4.2.1.17, 4.2.1.74
   H2O + trans-oct-2-enoyl-CoA <=> (S)-3-hydroxyoctanoyl-CoA  (intracellular)
   Genes: BEST7613_5171

6. (S)-hydroxydecanoyl-CoA:NAD+ oxidoreductase (MNXR2903_i), EC 1.1.1.211, 1.1.1.35
   H(+) + NADH(2-) + 3-oxodecanoyl-CoA <=> (S)-3-hydroxydecanoyl-CoA + NAD(+)  (intracellular)
   Genes: BEST7613_6425

7. (S)-Hydroxydecanoyl-CoA hydro-lyase (MNXR1868_i), EC 4.2.1.17, 4.2.1.74
   H2O + trans-dec-2-enoyl-CoA <=> (S)-3-hydroxydecanoyl-CoA  (intracellular)
   Genes: BEST7613_5171

8. (S)-3-hydroxydodecanoyl-CoA:NAD+ oxidoreductase (MNXR2904_i), EC 1.1.1.211, 1.1.1.35
   H(+) + NADH(2-) + 3-oxolauroyl-CoA <=> (S)-3-hydroxylauroyl-CoA + NAD(+)  (intracellular)
   Genes: BEST7613_6425

9. (S)-3-Hydroxydodecanoyl-CoA hydro-lyase (MNXR1869_i), EC 4.2.1.17, 4.2.1.74
   H2O + trans-dodec-2-enoyl-CoA(4-) <=> (S)-3-hydroxylauroyl-CoA  (intracellular)
   Genes: BEST7613_5171

10. (S)-3-Hydroxytetradecanoyl-CoA:NAD+ oxidoreductase (MNXR2905_i), EC 1.1.1.211, 1.1.1.35
   H(+) + NADH(2-) + 3-oxotetradecanoyl-CoA <=> (S)-3-hydroxytetradecanoyl-CoA + NAD(+)  (intracellular)
   Genes: BEST7613_6425

11. (S)-3-Hydroxytetradecanoyl-CoA hydro-lyase (MNXR1870_i), EC 4.2.1.17, 4.2.1.74
   H2O + trans-tetradec-2-enoyl-CoA <=> (S)-3-hydroxytetradecanoyl-CoA  (intracellular)
   Genes: BEST7613_5171

12. (S)-3-Hydroxyhexadecanoyl-CoA:NAD+ oxidoreductase (MNXR2906_i), EC 1.1.1.211, 1.1.1.35
   H(+) + NADH(2-) + 3-oxopalmitoyl-CoA(4-) <=> NAD(+) + (S)-3-hydroxypalmitoyl-CoA  (intracellular)
   Genes: BEST7613_6425

13. (S)-3-Hydroxyhexadecanoyl-CoA hydro-lyase (MNXR1871_i), EC 4.2.1.17, 4.2.1.74
   H2O + (E)-hexadec-2-enoyl-CoA <=> (S)-3-hydroxypalmitoyl-CoA  (intracellular)
   Genes: BEST7613_5171

14. Palmitoyl-CoA hydrolase (MNXR1988_i), EC 3.1.2.2, 3.1.2.22
   H2O + palmitoyl-CoA <=> H(+) + palmitate + CoA  (intracellular)
   Genes: BEST7613_1011 or BEST7613_1808 or BEST7613_5173